sucrose degradation II (sucrose synthase) in an organism or community that the file does not name
Subsystem of ecoli (jotech/gapseq), a genome-scale metabolic model of an organism or community that the file does not name. It holds 14 reactions and 8 genes.

- UTP + Glucose-1-phosphate <-> PPi + UDP-glucose in the cytosol. UTP:alpha-D-glucose-1-phosphate uridylyltransferase (EC 2.7.7.64, 2.7.7.9), encoded by NP_415752.1 or NP_416546.1. MetaNetX MNXR100022.
- ATP + D-Fructose -> H+ + ADP + D-fructose-6-phosphate in the cytosol. ATP:D-fructose 6-phosphotransferase (EC 2.7.1.1, 2.7.1.2), encoded by NP_416889.1. KEGG R00760; MetaNetX MNXR106668.
- D-glucose-6-phosphate <-> D-fructose-6-phosphate in the cytosol. D-glucose-6-phosphate aldose-ketose-isomerase (EC 5.3.1.9), encoded by NP_417320.1 or NP_418449.1. KEGG R00771; MetaNetX MNXR106678.
- beta-D-Glucose 6-phosphate <-> D-fructose-6-phosphate in the cytosol. beta-D-Glucose 6-phosphate ketol-isomerase (EC 5.3.1.9), encoded by NP_417320.1 or NP_418449.1.
- Glucose-1-phosphate <-> D-glucose-6-phosphate in the cytosol. alpha-D-Glucose 1-phosphate 1,6-phosphomutase (EC 5.4.2.2), encoded by NP_415214.1 or NP_416552.1. KEGG R08639; MetaNetX MNXR102548.
- D-glucose-6-phosphate <-> beta-D-Glucose 6-phosphate in the cytosol. alpha-D-Glucose 6-phosphate ketol-isomerase (EC 5.3.1.9), encoded by NP_417320.1 or NP_418449.1.
- Glucose-1-phosphate <-> beta-D-Glucose 6-phosphate in the cytosol. alpha-D-glucose 1,6-phosphomutase (EC 5.4.2.2), encoded by NP_415214.1 or NP_416552.1.
- Ribose 1-phosphate <-> ribose-5-phosphate in the cytosol. D-Ribose 1,5-phosphomutase (EC 5.4.2.2), encoded by NP_415214.1 or NP_416552.1 or NP_418800.1. MetaNetX MNXR106810.
- alpha-D-Hexose 1-phosphate <-> alpha-D-Hexose 6-phosphate in the cytosol. alpha-D-Hexose 1-phosphate 1,6-phosphomutase (EC 5.4.2.2), encoded by NP_415214.1 or NP_416552.1. KEGG R03319; MetaNetX MNXR108091.
- UTP + beta-L-Arabinose 1-phosphate <-> PPi + UDP-L-arabinose in the cytosol. UTP:beta-L-arabinose-1-phosphate uridylyltransferase (EC 2.7.7.64, 2.7.7.9), encoded by NP_415752.1 or NP_416546.1. MetaNetX MNXR107934.
- ATP + D-Fructose -> H+ + ADP + 6-O-phosphonato-beta-D-fructofuranose in the cytosol. ATP:D-fructose 6-phosphotransferase (EC 2.7.1.1, 2.7.1.2), encoded by NP_416889.1.
- 6-O-phosphonato-alpha-D-glucopyranose <-> 6-O-phosphonato-beta-D-fructofuranose in the cytosol. alpha-D-Glucose 6-phosphate ketol-isomerase (EC 5.3.1.9), encoded by NP_417320.1 or NP_418449.1.
- Ribose 1-phosphate <-> alpha-D-Ribose 5-phosphate in the cytosol. D-Ribose 1,5-phosphomutase (EC 5.4.2.2), encoded by NP_415214.1 or NP_416552.1 or NP_418800.1.
- ATP + FRUCTOSE -> H+ + ADP + 6-O-phosphonato-beta-D-fructofuranose in the cytosol. ATP:D-fructose 6-phosphotransferase (EC 2.7.1.1, 2.7.1.2), encoded by NP_416889.1.